Cardiolipin Biosynthesis CL(14:0/18:4(6Z,9Z,12Z,15Z)/16:1(9Z)/22:5(4Z,7Z,10Z,13Z,16Z)) (SMP0275719)

Organism: Mus musculus
Category: Metabolite Pathway / Metabolic

Description
Cardiolipin (CL) is an important component of the inner mitochondrial membrane where it constitutes about 20% of the total lipid composition. It is essential for the optimal function of numerous enzymes that are involved in mitochondrial energy metabolism (Wikipedia). Cardiolipin biosynthesis occurs mainly in the mitochondria, but there also exists an alternative synthesis route for CDP-diacylglycerol that takes place in the endoplasmic reticulum. This second route may supplement this pathway. All membrane-localized enzymes are coloured dark green in the image. First, dihydroxyacetone phosphate (or glycerone phosphate) from glycolysis is used by the cytosolic enzyme glycerol-3-phosphate dehydrogenase [NAD(+)] to synthesize sn-glycerol 3-phosphate. Second, the mitochondrial outer membrane enzyme glycerol-3-phosphate acyltransferase esterifies an acyl-group to the sn-1 position of sn-glycerol 3-phosphate to form 1-acyl-sn-glycerol 3-phosphate (lysophosphatidic acid or LPA). Third, the enzyme 1-acyl-sn-glycerol-3-phosphate acyltransferase converts LPA into phosphatidic acid (PA or 1,2-diacyl-sn-glycerol 3-phosphate) by esterifying an acyl-group to the sn-2 position of the glycerol backbone. PA is then transferred to the inner mitochondrial membrane to continue cardiolipin synthesis. Fourth, magnesium-dependent phosphatidate cytidylyltransferase catalyzes the conversion of PA into CDP-diacylglycerol. Fifth, CDP-diacylglycerol--glycerol-3-phosphate 3-phosphatidyltransferase synthesizes phosphatidylglycerophosphate (PGP). Sixth, phosphatidylglycerophosphatase and protein-tyrosine phosphatase dephosphorylates PGP to form phosphatidylglycerol (PG). Last, cardiolipin synthase catalyzes the synthesis of cardiolipin by transferring a phosphatidyl group from a second CDP-diacylglycerol to PG. It requires a divalent metal cation cofactor.

References
PMID 3027100, PMID 3755721, PMID 3015943, PMID 1721057, PMID 16682971, PMID 16141072